Triacylglycerol metabolism TG(10:0/15:1(9Z)/20:0) (PW007685)

Organism: Saccharomyces cerevisiae S288C
Source: YMDB

Reactions of these enzymes among the pathway's metabolites
1. DG(10:0/15:1(9Z)/0:0) + Cytidine triphosphate => PA(10:0/15:1(9Z)) + Hydrogen Ion + CDP; enzyme: CTP-dependent diacylglycerol kinase 1 (DGK1)
2. PA(10:0/15:1(9Z)) + Water => DG(10:0/15:1(9Z)/0:0) + Phosphate; enzyme: Phosphatidic acid phosphohydrolase 1 (PAH1)
3. DG(10:0/15:1(9Z)/0:0) + water => hydron + Palmitic acid + MG(20:0/0:0/0:0); enzyme: Lipase 3 (TGL3)
4. MG(20:0/0:0/0:0) + water => Palmitic acid + hydron + Glycerol; enzyme: Monoglyceride lipase (YJU3)

Proteins
Diacylglycerol O-acyltransferase 1 (DGA1, YOR245C, Q08650); Probable 1-acyl-sn-glycerol-3-phosphate acyltransferase (SLC1, YDL052C, P33333); Glycerol-3-phosphate O-acyltransferase 1 (GPT1, YBL011W, P32784); Glycerol-3-phosphate O-acyltransferase 2 (GPT2, YKR067W, P36148); Lysophospholipid acyltransferase (ALE1, YOR175C, Q08548); CTP-dependent diacylglycerol kinase 1 (DGK1, YOR311C, Q12382); Sterol esterase TGL1 (TGL1, YKL140W, P34163); Lipase 2 (TGL2, YDR058C, P54857); Lipase 3 (TGL3, YMR313C, P40308); Lipase 5 (TGL5, YOR081C, Q12043); Lipase 4 (TGL4, YKR089C, P36165); Monoglyceride lipase (YJU3, YKL094W, P28321); Phosphatidic acid phosphohydrolase 1 (PAH1, YMR165C, P32567); Lysophosphatidic acid:oleoyl-CoA acyltransferase 1 (LOA1, YPR139C, Q06508)

Metabolites
Coenzyme A; CDP; Palmitic acid; Glycerol 3-phosphate; Cytidine triphosphate; Glycerol; cerotic acid; hydron; water; phosphate; PA(16:0/16:1(9Z)); DG(10:0/15:1(9Z)/0:0); LPA(10:0/0:0); MG(20:0/0:0/0:0); PA(10:0/15:1(9Z)); TG(10:0/15:1(9Z)/20:0)